One subsystem of SRR9222354.asm1 (Gibbons-Lab/2021_microbiome_course_data), a genome-scale metabolic model of an organism or community that the file does not name: 4 reactions and 4 genes.
The model file names no subsystems; reactions are grouped by the subsystem or pathway that their identifiers have in BiGG, VMH, KEGG or MetaCyc, so a group may be only a fragment of its pathway.

reaction | equation | compartment | EC | gene rule | PMID
Malic enzyme (NAD) | L-Malate + NAD+ => CO2 + NADH + Pyruvate | cytosol | 1.1.1.38, 1.1.1.39 | k79_39_46 | -
Malic enzyme (NADP) | L-Malate + NADP+ => CO2 + NADPH + Pyruvate | cytosol | 1.1.1.40 | k79_39_46 | -
Inorganic diphosphatase | H2O + Diphosphate => H+ + 2 Phosphate | cytosol | 3.6.1.1 | k79_19_45 or k79_3_29 or k79_48_41 | -
Inorganic triphosphatase | H2O + Inorganic triphosphate => H+ + Phosphate + Diphosphate | cytosol | 3.6.1.25 | k79_19_45 or k79_3_29 | -

Genes: k79_39_46, k79_19_45, k79_3_29, k79_48_41

Subsystem: Anaplerotic Reactions